One subsystem of bg11-EX_photon_e:478.046-control_7h_30Context_Model (extrevaro/e-merlin), a genome-scale metabolic model of an organism or community that the file does not name: 5 reactions and 7 genes.
The model file names no subsystems; reactions are grouped by the subsystem or pathway that their identifiers have in BiGG, VMH, KEGG or MetaCyc, so a group may be only a fragment of its pathway.

1. Glutaminase, EC 1.4.1.13, 1.4.7.1, 3.5.1.2
   H2O + L-Glutamine → L-Glutamate + Ammonium  (cytosol)
   Genes: SGL_RS09060

2. Glutamate Decarboxylase, EC 4.1.1.15
   H+ + L-Glutamate → CO2 + 4-Aminobutanoate  (cytosol)
   Genes: SGL_RS04385

3. Glutamate dehydrogenase (NADP), EC 1.4.1.13, 1.4.1.3, 1.4.1.4
   H2O + NADP+ + L-Glutamate ⇌ H+ + NADPH + 2-Oxoglutarate + Ammonium  (cytosol)
   Genes: SGL_RS16330

4. Glutamate synthase  NADH2, EC 1.4.1.14
   H+ + NADH + 2-Oxoglutarate + L-Glutamine → NAD+ + 2 L-Glutamate  (cytosol)
   Genes: SGL_RS02895 and SGL_RS04160

5. Glutamine synthetase, EC 6.3.1.2
   ATP C10H12N5O13P3 + L-Glutamate + Ammonium → ADP C10H12N5O10P2 + H+ + Phosphate + L-Glutamine  (cytosol)
   Genes: SGL_RS04340 or SGL_RS11925

Genes: SGL_RS09060, SGL_RS04385, SGL_RS16330, SGL_RS02895, SGL_RS04160, SGL_RS04340, SGL_RS11925

Subsystem: Glutamate metabolism